Path2Models BMID000000140556: Fructose and mannose metabolism
Organism: Thermus thermophilus (strain HB27 / ATCC BAA-163 / DSM 7039)
15 reactions and 22 genes.
The model assigns no subsystems; reactions are grouped by the KEGG pathway of their KEGG reaction, so a group may be only a fragment of its pathway. Arrows are two-way because the pipeline did not curate directions.

reaction | equation | compartment | EC | gene rule | PMID
D-fructose-1,6-bisphosphate D-glyceraldehyde-3-phosphate-lyase (glycerone-phosphate-forming) | D-fructofuranose 1,6-bisphosphate(4-) <-> D-glyceraldehyde 3-phosphate + glycerone phosphate | intracellular | 4.1.2.13 | TTC0616 or TTC1414 or MetaCyc_GCAT_1432_MONOMER | -
D-glyceraldehyde-3-phosphate aldose-ketose-isomerase | glycerone phosphate <-> D-glyceraldehyde 3-phosphate | intracellular | 5.3.1.1 | TTC0581 or MetaCyc_GCAT_594_MONOMER | -
D-Fructose 1-phosphate D-glyceraldehyde-3-phosphate-lyase | D-glyceraldehyde + glycerone phosphate <-> D-fructofuranose 1-phosphate(2-) | intracellular | 4.1.2.13 | TTC0616 or TTC1414 or MetaCyc_GCAT_1432_MONOMER | -
L-Fuculose-1-phosphate lactaldehyde-lyase | (S)-lactaldehyde + glycerone phosphate <-> L-fuculose 1-phosphate(2-) | intracellular | 4.1.2.17 | TTC1459 or MetaCyc_GCAT_1480_MONOMER | -
ATP:D-fructose-6-phosphate 1-phosphotransferase | H(+) + D-fructofuranose 1,6-bisphosphate(4-) + ADP <-> ATP + beta-D-fructofuranose 6-phosphate(2-) | intracellular | 2.7.1.11 | TTC1597 or TTC0616 or TTC1081 or MetaCyc_GCAT_1623_MONOMER | -
D-Fructose-1,6-bisphosphate 1-phosphohydrolase | H2O + D-fructofuranose 1,6-bisphosphate(4-) <-> beta-D-fructofuranose 6-phosphate(2-) + phosphate | intracellular | 3.1.3.11 | TTC0616 or TTC1081 or TTC1597 or MetaCyc_GCAT_1093_MONOMER | -
ATP:D-fructose 6-phosphotransferase | H(+) + ADP + beta-D-fructofuranose 6-phosphate(2-) <-> beta-D-fructofuranose + ATP | intracellular | 2.7.1.1, 2.7.1.4 | TTC0630 | -
D-mannose-6-phosphate aldose-ketose-isomerase | beta-D-fructofuranose 6-phosphate(2-) <-> D-mannopyranose 6-phosphate(2-) | intracellular | 5.3.1.8 | TTC0980 or TTC1388 or MetaCyc_GCAT_990_MONOMER | -
diphosphate:D-fructose-6-phosphate 1-phosphotransferase | H(+) + D-fructofuranose 1,6-bisphosphate(4-) + phosphate <-> diphosphate(3-) + beta-D-fructofuranose 6-phosphate(2-) | intracellular | 2.7.1.90 | TTC0616 or TTC1081 or TTC1597 | -
beta-D-fructose-2,6-bisphosphate 2-phosphohydrolase | H2O + beta-D-fructofuranose 2,6-bisphosphate(4-) <-> beta-D-fructofuranose 6-phosphate(2-) + phosphate | intracellular | 3.1.3.25, 3.1.3.46 | MetaCyc_GCAT_2000_MONOMER | -
GTP:alpha-D-mannose-1-phosphate guanylyltransferase | H(+) + GTP + alpha-D-mannose 1-phosphate(2-) <-> diphosphate(3-) + GDP-alpha-D-mannose | intracellular | 2.7.7.13 | TTC1388 | -
GDP-mannose:3-phosphoglycerate 3-a-D-mannosyltransferase | H(+) + 2-(alpha-D-mannosyl)-3-phosphonatoglycerate(3-) + GDP(2-) <-> H(+) + 3-phospho-D-glycerate + GDP-alpha-D-mannose | intracellular | 2.4.1.217 | TTC0588 or MetaCyc_GCAT_601_MONOMER | -
GDP:D-mannose-1-phosphate guanylyltransferase | H(+) + GDP-alpha-D-mannose + phosphate <-> H(+) + GDP(2-) + alpha-D-mannose 1-phosphate(2-) | intracellular | 2.7.7.22 | TTC1388 or MetaCyc_GCAT_1406_MONOMER | -
R03234 | H(+) + NADPH + L-sorbose 1-phosphate <-> D-glucitol 6-phosphate + NADP(+) | intracellular | 1.1.1.- | TTC0288 | -
alpha-D-mannosyl-3-phosphoglycerate phosphohydrolase | 2-(alpha-D-mannosyl)-D-glycerate + phosphate <-> 2-(alpha-D-mannosyl)-3-phosphonatoglycerate(3-) + H2O | intracellular | 3.1.3.70 | TTC0589 or MetaCyc_GCAT_602_MONOMER | -